A KEGG organism pathway
Organism: Candidate division SR1 bacterium RAAC1_SR1_1 (Prokaryotes > Bacteria > Bacteria incertae sedis > unclassified Absconditabacteria)
Derived from the reference map by orthology, which does not show that the pathway is active here.
Only part of this genome's gene assignments is listed here.

[Reactions]
* Acetyl-CoA <=> Pyruvate. 2 Reduced ferredoxin + Acetyl-CoA + CO2 + 2 H+ <=> 2 Oxidized ferredoxin + Pyruvate + CoA (R01196, EC 1.2.7.11). Catalysed by 2-oxoglutarate/2-oxoacid ferredoxin oxidoreductase subunit alpha: P148_SR1C001G0449; 2-oxoglutarate/2-oxoacid ferredoxin oxidoreductase subunit beta: P148_SR1C001G0450.
* Pyruvate <=> Phosphoenolpyruvate. ATP + Pyruvate + Orthophosphate <=> AMP + Phosphoenolpyruvate + Diphosphate (R00206, EC 2.7.9.1). Catalysed by pyruvate, orthophosphate dikinase: P148_SR1C001G0082.
* Succinyl-CoA <=> 2-Oxoglutarate. 2 Reduced ferredoxin + Succinyl-CoA + CO2 + 2 H+ <=> 2 Oxidized ferredoxin + 2-Oxoglutarate + CoA (R01197, EC 1.2.7.11, 1.2.7.3). Catalysed by 2-oxoglutarate/2-oxoacid ferredoxin oxidoreductase subunit alpha: P148_SR1C001G0449; 2-oxoglutarate/2-oxoacid ferredoxin oxidoreductase subunit beta: P148_SR1C001G0450.
* CO2 + D-Ribulose 1,5-bisphosphate <=> 3-Phospho-D-glycerate. D-Ribulose 1,5-bisphosphate + CO2 + H2O <=> 2 3-Phospho-D-glycerate (R00024, EC 4.1.1.39). Catalysed by ribulose-bisphosphate carboxylase large chain: P148_SR1C001G0674.
* D-Glyceraldehyde 3-phosphate <=> Glycerone phosphate (R01015, EC 5.3.1.1). Catalysed by triosephosphate isomerase (TIM): P148_SR1C001G0257.
* 2-Phospho-D-glycerate <=> Phosphoenolpyruvate. 2-Phospho-D-glycerate <=> Phosphoenolpyruvate + H2O (R00658, EC 4.2.1.11). Catalysed by enolase 1/2/3: P148_SR1C001G0137.
* 10-Formyltetrahydrofolate <=> 5,10-Methenyltetrahydrofolate. 5,10-Methenyltetrahydrofolate + H2O <=> 10-Formyltetrahydrofolate + H+ (R01655, EC 3.5.4.9). Catalysed by methylenetetrahydrofolate dehydrogenase (NADP+) / methenyltetrahydrofolate cyclohydrolase: folD (P148_SR1C001G0831).
* 5,10-Methenyltetrahydrofolate <=> 5,10-Methylenetetrahydrofolate. 5,10-Methylenetetrahydrofolate + NADP+ <=> 5,10-Methenyltetrahydrofolate + NADPH (R01220, EC 1.5.1.5). Catalysed by methylenetetrahydrofolate dehydrogenase (NADP+) / methenyltetrahydrofolate cyclohydrolase: folD.
* Pyruvate <=> Phosphoenolpyruvate. ATP + Pyruvate <=> ADP + Phosphoenolpyruvate (R00200, EC 2.7.1.40). Catalysed by pyruvate kinase: P148_SR1C001G0224, P148_SR1C001G0537, P148_SR1C001G0946.
* Pyruvate <=> Acetyl-CoA. Acetyl-CoA + Formate <=> CoA + Pyruvate (R00212, EC 2.3.1.54). Catalysed by formate C-acetyltransferase: P148_SR1C001G0583.
* 2-Phospho-D-glycerate <=> 3-Phospho-D-glycerate (R01518, EC 5.4.2.12). Catalysed by 2,3-bisphosphoglycerate-independent phosphoglycerate mutase: P148_SR1C001G0147.
* D-Glucose 1-phosphate <=> alpha-D-Glucose. D-Glucose 1-phosphate + H2O <=> alpha-D-Glucose + Orthophosphate (R00947, EC 3.1.3.10). Catalysed by glucose-1-phosphatase: P148_SR1C001G0631.

Name of this pathway: Microbial metabolism in diverse environments - Candidate division SR1 bacterium RAAC1_SR1_1
KEGG pathway srb01120
Class: Pathway map
